# 2-Acyl-sn-glycero-3-phosphoglycerol (N-C18:1) metabolism (SMP0695618)

Organism: Kingella oralis ATCC 51147
Category: Metabolite Pathway / Metabolic
Propagated by homology from SMP0653543

## Description
The metabolism of 1-Acyl-sn-glycero-3-phosphoethanolamine compounds represents a tightly coordinated sequence of biosynthetic and degradative processes that connect lipid metabolism with central carbon pathways such as glycolysis. The pathway typically begins with the formation of glycerol 3-phosphate, generated through the NADPH-dependent reduction of dihydroxyacetone phosphate (DHAP) by glycerol-3-phosphate dehydrogenase, linking the lipid pathway to glycolytic intermediates. This glycerol 3-phosphate then serves as a foundational scaffold for phospholipid biosynthesis. In the first acylation step, glycerol-3-phosphate acyltransferase transfers an acyl group from a corresponding acyl-CoA (such as lauroyl-, myristoyl-, or palmitoyl-CoA) to the sn-1 position, producing a lysophosphatidic acid (LysoPA) species. A second acyl chain, typically unsaturated, is added at the sn-2 position by 1-acylglycerol-3-phosphate O-acyltransferase, forming a fully acylated phosphatidic acid (PA). This PA is then activated by CDP-diglyceride synthetase using cytidine triphosphate (CTP) to yield CDP-diacylglycerol (CDP-DG), a key intermediate in the biosynthesis of phospholipids. Through the action of phosphatidylserine synthase, L-serine is incorporated to form phosphatidylserine (PS), which is subsequently decarboxylated by phosphatidylserine decarboxylase to produce phosphatidylethanolamine (PE). This PE can then undergo N-acylation of its ethanolamine headgroup, catalyzed by phospholipase A1, which transfers an additional acyl group (often saturated) from an acyl-CoA to form 1-Acyl-sn-glycero-3-phosphoethanolamine (N-acyl-PE). At this point, the N-acyl-PE molecule may function as a membrane-associated signaling or structural lipid. However, it can also be routed back into central metabolism. Glycerophosphoryl diester phosphodiesterase hydrolyzes the compound to yield 1-acyl-sn-glycerol 3-phosphate, ethanolamine, and a proton. The liberated ethanolamine is further catabolized by ethanolamine ammonia-lyase, which converts it into acetaldehyde and ammonia. Acetaldehyde is then oxidized by acetaldehyde dehydrogenase in the presence of NAD⁺ and Coenzyme A to form acetyl-CoA, a core metabolic intermediate that feeds directly into the TCA cycle or glycolysis via the acetyl-CoA.